Results_IEM_Recon3DStar (opencobra/COBRA.papers): Exchange
Organism: Homo sapiens
1044 reactions.

Boundary reactions, compartment u, leaves the system: 10-Formyltetrahydrofolate; 10-formyltetrahydrofolate-[Glu](5); 10-formyltetrahydrofolate-[Glu](6); 10-formyltetrahydrofolate-[Glu](7); Fatty acid 11-cis-retinol; 13-cis-retinoyl glucuronide; 1 acyl phosphoglycerol; 24R,25-Dihyoxyvitamin D2; 24R,25-Dihydroxyvitamin D3; 25-Hydroxyvitamin D2; 25-Hydroxyvitamin D3; 2 Hydroxybutyrate C4H7O3; 2-Methylcitrate; 3,4-Dihydroxyphenylethyleneglycol; 3,4-Dihydroxy-L-phenylalanine; 3',5'-Cyclic GMP; L-3-Amino-isobutanoate; D-3-Amino-isobutanoate; 3-Methylimidazoleacetic acid; 4-Hydroxyphenylacetate; 4-Methylpentanal; 4-Nitrophenol; 4-Pyridoxate; 5alpha-Dihydrotestosterone; 5alpha-Dihydrotestosterone glucuronide; 5alpha-Dihydrotestosterone sulfate; Pentaglutamyl folate (DHF); 5-Formyltetrahydrofolate; 5-Hydroxy-L-tryptophan; 5-Methyltetrahydrofolate; Pentaglutamyl folate (THF); Haxglutamyl folate (DHF); 6 beta hydroxy testosterone; Hexaglutamyl folate (THF); Heptaglutamyl folate (DHF); Heptaglutamyl folate (THF); Fatty acid 9-cis-retinol; L Arabinitol C5H12O5; Acetone; Type IIIA glycolipid; Type IIIAb; Acetylcholine; Sialyl (1,3) sialyl (2,6) galactosylgloboside (homo sapiens); Sialyl (2,3) sialyl (2,6) galactosylgloboside (homo sapiens); 3',8'-LD1; Disialyl galactosylgloboside (homo sapiens); VI3NeuAc-nLc6Cer; ADP C10H12N5O10P2; ADPribose 2'-phosphate; Adrenic acid; Adrenaline; 1-alkyl 2-lysoglycerol 3-phosphocholine; Beta-Alanine; D-Alanine; Aldstrn c; Andrstrn c; Androsterone glucuronide; Antipyrene c; Alpha-Pinene-oxide; (+)-alpha-Pinene; 20alpha-Hydroxyprogesterone; Aquacob(III)alamin; Arachidic acid; Arachidonic acid; L-Ascorbate; D-Aspartate; Alpha-Tocopherol; Alpha-Tocotrienol; (R)-3-Hydroxybutanoate; Bilirubin beta-diglucuronide; Bilirubin monoglucuronide; Bilirubin cytosol; Biocyt c; Beta-Tocopherol; CAMP C10H11N5O6P; Beta-Carotene; Choline C5H14NO; Cholate c; Chsterol c; Chtn c; Clupanodonic acid; CMP C9H12N3O8P; Carbon monoxide; Creatine cytosol; Ceramide 1-phosphate; L-Carnitine; Crtsl c; Corticosterone; Cervonic acid, C22:6 n-3; Chondroitin sulfate A (GalNAc4S-GlcA) proteoglycan; Chondroitin sulfate B / dermatan sulfate (IdoA2S-GalNAc4S) proteoglycan; Chondroitin sulfate C (GalNAc6S-GlcA) proteoglycan; Chondroitin sulfate D (GlcNAc6S-GlcA2S) proteoglycan; Chondroitin sulfate E (GalNAc4,6diS-GlcA) proteoglycan; Hydrogen cyanide; Diacylglycerol (homo sapiens); Docosa-4,7,10,13,16-pentaenoic acid (n-6); Chenodeoxyglycocholate; Dehydroascorbate; Dehydroepiandrosterone sulfate; 7,8-Dihydrofolate; Digalactosylceramidesulfate; Dihomo-gamma-linolenic acid (n-6); Dmantipyrine c; 2,6 dimethylheptanoyl carnitine; Dopamine; Dopamine 3-O-sulfate; Ebastine c; Hydroxylated ebastine; Eicosatetranoic acid; Elaidic acid; Estradiol c; 17beta-estradiol 3-glucosiduronic acid; 16-Glucuronide-estriol; Estrone 3-glucosiduronic acid; Estrone 3-sulfate; III3Fuc-nLc6Cer; (Gal)2 (GalNAc)1 (Glc)1 (GlcNAc)1 (LFuc)2 (Cer)1; IV3-a-NeuAc,III3-a-Fuc-nLc4Cer; IV3-a-Neu5Ac,III4-a-Fuc-Lc4Cer; Ley glycolipid; V3Fuc,III3Fuc-nLc6Cer; (Gal)4 (Glc)1 (GlcNAc)3 (LFuc)3 (Cer)1; (Gal)3 (Glc)1 (GlcNAc)2 (LFuc)3 (Cer)1; Leb glycolipid; Lacto-N-fucopentaosyl III ceramide; (Gal)3 (Glc)1 (GlcNAc)1 (LFuc)2 (Cer)1; Fucosyl galactosylgloboside (homo sapiens); L-Fucose; Gal-GlcNAc-Gal globoside (homo sapiens); (Gal)3 (Glc)1 (GlcNAc)1 (LFuc)1 (Cer)1; (Gal)4 (Glc)1 (GlcNAc)2 (LFuc)1 (Cer)1; (Gal)6 (Glc)1 (GlcNAc)3 (LFuc)2 (Cer)1; Gal-Gal-Gal-Gal-Gal-Glc-Cer (homo sapiens); Globoside (homo sapiens); Glycocholate; GD1beta (homo sapiens); GD1c (homo sapiens); GDP C10H12N5O11P2; 5 L Glutamyl L alanine C8H13N2O5; glyc_S; Glycogen, structure 2 (glycogenin-1,6-{7[1,4-Glc], 4[1,4-Glc]}); Glycogen, structure 4 (glycogenin-1,6-{2[1,4-Glc], [1,4-Glc]}); Glycogen, structure 5 (glycogenin-2[1,4-Glc]); GMP C10H12N5O8P; GP1c (homo sapiens); GP1c alpha (homo sapiens); GQ1b (homo sapiens); GQ1balpha (homo sapiens); Guanosine.
Boundary reactions, compartment u, leaves the system: GT1a (homo sapiens); Oxidized glutathione; Reduced glutathione; Hydrogen peroxide; Hyaluronan; Hyaluronan biosynthesis, precursor 1; Bicarbonate; Hexadecanoate (n-C16:0); Hexadecenoate (n-C16:1); 4,17 dihydroxy estradiol; Hexacosanoate n C260 C26H51O2; Histamine extracellular; L-Homoserine; Heptadecanoate C170 C17H33O2; Heparan sulfate proteoglycan; I c; IDP C10H11N4O11P2; IMP C10H11N4O8P; Myo-Inositol; Keratan sulfate I; Keratan sulfate I, degradation product 1; Keratan sulfate II (core 2-linked); Keratan sulfate II (core 4-linked); D-Lactate; Lcystin; Leukotriene A4 cytosol; Leukotriene B4(1-); Leukotriene C4 ER; Leukotriene D4 ER; Leukotriene E4 cytosol; Leukotriene F4 cytosol; Lignoceric acid; Linoelaidic acid (all trans C18:2); Linoleic acid (all cis C18:2) n-6; Alpha-Linolenic acid, C18:3, n-3; Gamma-linolenic acid; Lysophosphatidylcholine (homo sapiens); Monoacylglycerol 2 (homo sapiens); Methanol; 3-mercaptolactate-cysteine disulfide; Methylglyoxal; N-Acetyl-beta-D-glucosaminyl-1,2-alpha-D-mannosyl-1,3-(N-acetyl-beta-D-glucosaminyl-1,2-alpha-D-mannosyl-1,6)-(N-acetyl-beta-D-glucosaminyl-1,4)-beta-D-mannosyl-1,4-N-acetyl-beta-D-glucosaminyl-R; Nicotinamide adenine dinucleotide; Nicotinamide adenine dinucleotide phosphate; Nicotinamide; Nitric oxide; Norepinephrine; Sulfate derivative of norepinephrine; Nervonic acid; Superoxide anion; 9-O-Acetylated GD3 (homo sapiens); 9-O-Acetylated GT3 (homo sapiens); Octadecanoate (n-C18:0); Octadecenoate (n-C18:1); Octanoate (n-C8:0); Oxalate; 1-alkyl 2-acteylglycerol 3-phosphocholine (homo sapiens); Phosphatidylcholine (homo sapiens); Phosphatidylethanolamine (homo sapiens); Phosphatidylglycerol (homo sapiens); Alpha-N-Phenylacetyl-L-glutamine; phyQ; Phytanic acid; Prgstrn c; Prostaglandin D2; Prostaglandin E1; Prostaglandin E2; Prostaglandin F2alpha; Phosphatidylserine (homo sapiens); Pentadecanoate C150 C15H29O2; Ribitol; Fatty acid retinol; All-trans-Retinol; 9-cis-retinol; 11-cis-Retinol; Retinoate; Retinoyl glucuronide; Rtotal c; R total 2 position; R total 3 position; PA6; De-Fuc form of PA6; Sarcosine C3H7NO2; Sl L c; Sphingosylphosphorylcholine (homo sapiens); Sphinganine 1 phosphate C18H39NO5P; Sphingosine 1-phosphate; Serotonin; Starch, structure 1 (1,6-{7[1,4-Glc], 4[1,4-Glc]}); Starch, structure 2 (1,6-{2[1,4-Glc], [1,4-Glc]}); Stearidonic acid C18:4, n-3; Triacylglycerol (homo sapiens); tagat_D; Taurocholic acid C26H45NO7S; Thiocyanate; Taurochenodeoxycholate; Tetracosahexaenoic acid, n-3; Tetracosapentaenoic acid, n-3; Tetracosapentaenoic acid, n-6; Tetracosatetraenoic acid n-6; 5,6,7,8-Tetrahydrofolate; Thiamin monophosphate; Thiamin triphosphate C12H16N4O10P3S; Thymine C5H6N2O2; L-Thyroxine; Timnodonic acid C20:5, n-3; Triiodothyronine; Triiodothyronine sulfate; Tststerone c; Testosterone 3-glucosiduronic acid; Tststerones c; Thiosulfate; Tetradecanoate (n-C14:0); Thromboxane A2; Tyramine O-sulfate; Tyr-194 of apo-glycogenin protein (primer for glycogen synthesis); UDP C9H11N2O12P2; UMP C9H11N2O9P; Urate C5H4N4O3; Vaccenic acid; Calciol; (+)-Vitamin D3; W hydroxy testosterone; 19-Hydroxytestosterone; Cholesterol ester; Cholesterol ester (from FULLR2); 7-alpha,24(S)-Dihydroxycholesterol; 7-alpha,25-Dihydroxycholesterol; 7-alpha,27-Dihydroxycholesterol; Xylitol C5H12O5; yvite; 4-Aminobutanal; N-Acetyl-D-mannosamine; 2-Amino-4-hydroxy-6-(erythro-1,2,3-trihydroxypropyl)dihydropteridine triphosphate; DGMP C10H12N5O7P; DGTP C10H12N5O13P3; Dihydroxyacetone; Dihydroxyacetone phosphate; DTMP C10H13N2O8P; DTTP C10H13N2O14P3; Flavin adenine dinucleotide oxidized; Formaldehyde; D-Glucose 1-phosphate; Isomaltose C12H22O11; Hydrosulfide; 4-nitrophenyl phosphate(2-); Dihydroneopterin; 3-Keto-beta-D-galactose; Lactose-6P; Galactosylglycerol; 3-Ketolactose; Gamma-Glutamyl-beta-cyanoalanine.
Boundary reactions, compartment u, leaves the system: Uroporphyrinogen I(8-); Coproporphyrinogen I; Gamma-Glutamyl-3-aminopropiononitrile; GM2-pool; GM1-pool; Orotate C5H3N2O4; 5-Phospho-alpha-D-ribose 1-diphosphate; Pyridoxal 5'-phosphate; UDPglucose; Sulfite; Spermine C10H30N4; Prostaglandin H2; Prostaglandin I2; CDP C9H12N3O11P2; DTDP C10H13N2O11P2; L-3-Cyanoalanine; ApoA1; L-Citrulline; Xanthurenic acid; Chitobiose; Chenodeoxycholate; Taurolithocholate; Glycolithocholate; Tauroursodeoxycholate; Glycoursodeoxycholate; Sulfochenodeoxycholate; Lithocholate; Ursodeoxycholate; Sulfoglycolithocholate(2-); 2-[(4R)-4-[(1S,2S,5R,7R,10R,11S,14R,15R)-2,15-dimethyl-5-(sulfonatooxy)tetracyclo[8.7.0.0^{2,7}.0^{11,15}]heptadecan-14-yl]pentanamido]ethane-1-sulfonate; Thromboxane-b2; Prostaglandin A1(1-); Prostaglandin A2; Prostaglandin-b1; Prostaglandin-b2; Prostaglandin C1(1-); Prostaglandin-c2; Prostaglandin E3; Malonyl CoA C24H33N7O19P3S; Arachidyl coenzyme A; Coenzyme A; 3-oxodocosanoyl-CoA(4-); Spermine monoaldehyde; Spermidine monoaldehyde 2; Spermidine dialdehyde; Spermine dialdehyde; Spermidine monoaldehyde 1; Maltopentaose; Beta-casomorphin; Beta-casomorphin (1-6); Neocasomorphin; Neocasomorphin (1-5); Apelin-13; Apelin (1-12); Maltoheptaose; Maltodecaose; Maltononaose; Cyanosulfurous Acid Anion; Cyanate; 2',3'-Cyclic UMP; 3 UMP C9H11N2O9P; Kinetensin; Ile-Ala-Arg-Arg-His-Pro-Tyr-Phe-Leu; Kinetensin 1-7; Kinetensin 1-8; Neuromedin N; Neuromedin N (1-4); Kinetensin 1-3; Kinetensin 4-8; N-acetyl-seryl-aspartyl-lysyl-proline; N-acetyl-seryl-aspartate; Lysyl-proline; Hypochlorous acid; Nitryl chloride; Gama-CEHC-glucuronide; Gama-carboxyethyl-hydroxychroman; UDPgalactose; Ceramide (homo sapiens); Galactocerebroside (homo sapiens); Alloxan; CDPethanolamine C11H19N4O11P2; 1,2-Diacyl-sn-glycerol (didodecanoyl, n-C12:0); Alpha-CEHC-glucuronide; 3'-carboxy-alpha-chromanol; (5Z,9E,14Z)-(8xi,11R,12S)-11,12-epoxy-8-hydroxyicosa-5,9,14-trienoate; 3-hydroxy butyryl carnitine; 3-hydroxydodecanoylcarnitine; 3-hydroxydecanoylcarnitine; 3-Hydroxyhexadecenoylcarnitine; 3-hydroxyhexadecanoylcarnitine; 3-Hydroxy-Isovaleryl Carnitine; 3-Hydroxyoctadecadienoylcarnitine; 3-Hydroxyoctadecanoyl Carnitine; 3-hydroxy-tetradecanoyl carnitine; 3-Hydroxy Tetradecenoyl-7-Carnitine; 3-Hydroxy Trans7,10-Hexadecadienoyl Carnitine; 3-Hydroxy Trans5,8Tetradecadienoyl Carnitine; Decanoyl Carnitine; Sebacoyl carnitine; decanedioyl carnitin; Dodecanedioyl Carnitine; Hexadecanedioic Acid Mono-L-Carnitine Ester; Malonyl Carnitine; Butyryl carnitine; Succinyl carnitine; Tiglyl carnitine; (E)-2-methylbut-2-enoyl carnitin; Glutaryl Carnitine; Hexanoyl Carnitine; Adipoyl carnitine; 5-Carboxypentanoyl carnitine; Octanoyl carnitine; Suberyl carnitine; octanedioyl carnitine; Lauroyl Carnitine; 13Z)-13-docosenoic acid; Behenate, Docosanoate; Docosanedioicacid; Isovaleryl carnitine; Decanoate (n-C10:0); Trans 4 Hydroxy L proline C5H9NO3; D-Alanyl-D-alanine; Beta-glucans; L-Carnosine; Deoxycholate; Beta glucan-glycocholate complex; Beta glucan-taurocholic acid complex; Beta glucan-taurodeoxycholic acid complex; Glycylglycine C4H8N2O3; Glycylsarcosine; Gums; Guar gum-deoxyxholic acid complex; Guar gum-glycocholate complex; Guar gum-taurocholic acid complex; Leucylglycine; Leucylleucine; Pectins; Pectin-deoxycholic acid complex; Pectin-glycocholate complex; Pectin-taurocholic acid complex; Psyllium; Psillium-glycocholic acid complex; Psyllium-taurocholic acid complex; Psyllium-taurodeoxycholic acid complex; S-Sulfo-L-cysteine; Taurodeoxycholate; Cysteamine C2H8NS; Dephospho-CoA; FMN C17H19N4O9P; Hypotaurine; 2-Aminoethanesulfinic acid; Pantetheine 4'-phosphate; Pantetheine; Ubiquinone-10; Ubiquinol-10; 3-(4-Hydroxyphenyl)pyruvate.
Boundary reactions, compartment u, leaves the system: 3-Methyl-2-oxobutanoate; (S)-3-Methyl-2-oxopentanoate; 4-Methyl-2-oxopentanoate; 5-Methylthioadenosine; 5-Oxoproline; S-Adenosyl-L-homocysteine; 5-Amino-1-(5-Phospho-D-ribosyl)imidazole-4-carboxamide; Anthranilate; N-Carbamoyl-L-aspartate; L-Iduronate; D-Glycerate 2-phosphate; 5-Hydroxyindoleacetate; N-Carbamoyl-beta-alanine; Choline phosphate C5H13NO4P; Creatinine; L-Cystathionine; DCMP C9H12N3O7P; N,N-Dimethylglycine; Ethanolamine phosphate C2H7NO4P; Sn-Glycero-3-phosphocholine; D-Glyceraldehyde; Guanidinoacetate; L-Homocysteine; Isocitrate; 4-Hydroxy-2-quinolinecarboxylic acid; L 2 Aminoadipate C6H10NO4; L Kynurenine C10H12N2O3; Phosphoenolpyruvate; Quinolinate; Xanthosine 5'-phosphate; Xanthosine; 3-Phospho-D-glycerate; 3 Hydroxyanthranilate C7H7NO3; UDP-D-glucuronate; 3 Hydroxy L kynurenine C10H12N2O4; Nicotinate D-ribonucleotide; Orotidine 5'-phosphate; Glycerol 3-phosphate; N(omega)-(L-Arginino)succinate; O Acetylcarnitine C9H17NO4; Propionyl-carnitine; Linoelaidyl carnitine; Octadecenoyl carnitine; Stearoylcarnitine; L-Palmitoylcarnitine; Hexadecenoyl carnitine; 3 Methylthiopropionate C4H7O2S; 8,9-EET; 12-Hydroperoxyeicosa-5,8,10,14-tetraenoate; 15-Hydroperoxyeicosatetraenoic acid; 15-Keto-Prostaglandin F2A; 21-Hydroxypregnenolone; 2 Oxoadipate C6H6O5; 3 4 Hydroxyphenyl lactate C9H9O4; 3-Hydroxy-2-methylpropanoate; 3-Hydroxypropanoate; 3-(3-Hydroxy-Phenyl)Propionate Hydroxy Derivative Glucuronide; 3-Methylhistidine; 3-Ureidoisobutyrate; 4 Acetamidobutanoate C6H10NO3; 4-Trimethylammoniobutanoate; 5,6-Dihydrothymine; 5,6-dihydrouracil; 5HPET; Cholesta-5,7-dien-3beta-ol; Acetyl-Glycine; Acetyl-L-Lysine; N2-Acetyl-L-ornithine; Acetyl-Threonine; Adipic acid; hexane-1,6-dioic acid; 2-Hydroxyadipic Acid; S-Adenosyl-L-methionine; 19-Hydroxyandrost-4-Ene-3,17-Dione; O-Arachidonoyl Ethanolamine; Biliverdin cytosol; (S)-2-Aminobutanoate; N-Acetylmethionine; 13(S)-HPODE(1-); 5(S)-HETE; Prostaglandin J2; Lipoxin A4(1-); Lipoxin B4(1-); Anandamide; 5,6-EET; 11,12-EET; 14,15-EET; 9(10)-EpOME; 12(13)-EpOME; 6-oxo-prostaglandin F1alpha; N-acetyl-L-asparagine; Beta-hydroxy-beta-methylbutyrate; 3-O-methyldopa; Cis,Cis-11,14-Eicosadienoic Acid; 15-deoxy-PGD2; Androsterone Sulfate; 15(S)-HEPE; Leukotriene B5; 14,15-DiHETE; Cortsn r; C12:0-Ethanolamide, Didecanoyl Ethanolamide; Dihomo-Gamma-Linolenoyl Ethanolamide; Docosahexaenoyl Ethanolamide; Docosatetraenoyl Ethanolamide (22:4, Delta 7, 10, 13, 16); Dodecanedioic Acid; Elaidic carnitine; N-Formimidoyl-L-glutamate; Methylmalonate; Heptadecanoyl Thanolamide (C17:0); Hexadecenoyl Ethanolamide, C16:1-Ethanolamide (Delta 9); Hexadecanediocacid; Homogentisate C8H7O4; Homocarnosine; Homocitrulline; Hexanoyl-CoA (n-C6:0CoA); W-carboxy leukotriene B4; W-hydroxyl leukotriene B4; Linoleoyl Ethanolamide; Linoleyl carnitine; L-pipecolic acid; piperidine-2-carboxylic acid; 5alpha-Cholest-7-en-3beta-ol; 1-Arachidonoyl Glycerol; 1-Linoleoylglycerol; 1-Oleoylglycerol; 1-Palmitoylglycerol; 1-Stearoylglycerol; mev_R; 1D-myo-Inositol 1-phosphate; N-Acetyl-L-aspartate; N-(omega)-Hydroxyarginine; Oleoyl Ethanolamide; 1-Arachidonoylglycerophosphoinositol; 1-Palmitoylglycerophosphoinositol; 1-Stearoylglycerophosphoinositol; 2-Linoleoylglycerophosphocholine; 2-Oleoylglycerophosphocholine; 2-Palmitoylglycerophosphocholine; 2-Stearoylglycerophosphocholine; 1-Arachidonoyl-Glycero-3-Phosphocholine; 1-Docosahexaenoylglycerophosphocholine; 1-Eicosadienoylglycerophosphocholine (Delta 11,14); 1-Eicosatrienoylglycerophosphocholine (Delta 11, 14, 17); 1-Heptadecanoylglycerophosphocholine; 1-Linoleoylglycerophosphocholine (Delta 9,12); 1-Myristoylglycerophosphocholine; 1-Pentadecanoylglycerophosphocholine, Sn1-Lpc (15:0); 1-Octadeca-Trienoylglycerophosphocholine, Sn1-Lpc (18:3, Delta 9, 12, 15); 1-Octadeca-Trienoylglycerophosphocholine, Sn1-Lpc (18:3, Delta 6, 9, 12); 1-Nonadecanoylglycerophosphocholine, Sn1-Lpc (19:0); 1-Eicosenoylglycerophosphocholine (Delta 11) ,Sn1-Lpc (20:1); 1-Dihomo-Linolenoylglycerophosphocholine (20:3, Delta 8, 11, 14), Lysopc A C20:3.
Boundary reactions, compartment u, leaves the system: 1-Eicosatetraenoylglycerophosphocholine (Delta 8, 11, 14, 17), Sn1-Lpc (20:4); 1-Eicosapentenoylglycerophosphocholine (Delta 5, 8, 11, 14, 17), Sn1-Lpc (20:5); 1-Docosatetraenoylglycerophosphocholine (Delta 7, 10, 13, 16), Sn1-Lpc (22:4); 1-Docosapentenoylglycerophosphocholine (Delta 7, 10, 13, 16, 19), Sn1-Lpc (22:5)-W3; 1-Docosapentenoylglycerophosphocholine (Delta 4, 7, 10, 13, 16), Sn1-Lpc (22:5)-W6; 1-Docosahexenoylglycerophosphocholine (Delta 4, 7, 10, 13, 16, 19), Sn1-Lpc (22:6); 1-Lignocericylglycerophosphocholine (24:0), Lysopc A C24; Lysopc A C26:1 (Delta 5); Lysopc A C28:0; Lysopc A C28:1 (Delta 5); 1-Oleoylglycerophosphocholine (Delta 9); 1-Palmitoylglycerophosphocholine; 1-Palmitoleoylglycerophosphocholine (Delta 9); 1-Stearoylglycerophosphocholine; 1-Didecanoylglycerophosphoethanolamine (C12:0 Pe); 1-Tridecanoylglycerophosphoethanolamine (C13:0 Pe); 1-Myristoylglycerophosphoethanolamine (C14:0 Pe); 1-Pentadecanoylglycerophosphoethanolamine (C15:0 Pe); 1-Hexadecenoylglycerophosphoethanolamine (C16:1 Pe, Delta 9); 1-Heptadecanoylglycerophosphoethanolamine (C17:0 Pe); 1-Eicosatrienoylglycerophosphoethanolamine (Delta 11, 14, 17), Lpe (20:3); 1-Docosatetraenoyglycerophosphoethanolamine (22:4, Delta 7, 10, 13, 16); 1-Docosahexenoylglyceroethanolamine (Delta 4, 7, 10, 13, 16, 19), Lpe (22:6); 2-Linoleoylglycerophosphoethanolamine; 1-Arachidonoyl-Sn-Glycero-3-Phosphoethanolamine; 1-Dihomo-Linolenoylglycerophosphoethanolamine (20:3, Delta 8, 11, 14); 1-Linoleoylglycerophosphoethanolamine (Delta 9,12); Pentadecanoyl Thanolamide (C15:0); 1-Oleoylglycerophosphoethanolamine (Delta 9); 1-Palmitoylglycerophosphoethanolamine; 1-Stearoylglycerophosphoethanolamine; Palmitoylethanolamide; L Saccharopine C11H19N2O6; Sebacicacid; Sm (D18:0/24:1), Sphingomyelin; Sm (D18:1/14:0), Sphingomyelin; Sm (D18:1/15:0), Sphingomyelin; Sm (D18:1/16:0), Sphingomyelin; Sm (D18:1/16:1), Sphingomyelin; Sm (D18:1/17:0), Sphingomyelin; Sm (D18:1/18:0), Sphingomyelin; Sm (D18:1/18:1), Sphingomyelin; Sm (D18:1/20:0), Sphingomyelin; Sm (D18:1/20:1), Sphingomyelin; Sm (D18:1/21:0), Sphingomyelin; Sm (D18:1/22:0), Sphingomyelin; Sm (D18:1/22:1), Sphingomyelin; Sm (D18:1/23:0), Sphingomyelin; Sm (D18:0/24:0), Sphingomyelin; Sm (D18:0/25:0), Sphingomyelin; Stearoyl Ethanolamide; Suberic acid; C14:0-Ethanolamide, Tetradecanoyl Ethanolamide; L-Threonate; N6,N6,N6-Trimethyl-L-lysine; Tridecanoyl Thanolamide (C13:0); Tetradecanoyl carnitine; Thromboxane B2 cytosol; Urocanate C6H5N2O2; W-hydroxyl arachidonic acid; 1-Vaccenoyl-Cholesterol, Cholesterol-Ester (18:1, Delta 11); 1-Linoleoyl-Cholesterol, Cholesterol-Ester (18:2, Delta 9, 12); 1-Gamma-Linolenoyl-Cholesterol, Cholesterol-Ester (18:3, Delta 6, 9, 12); Cholesteryl Arachidonate, Cholesterol-Ester (20:4, Delta 5,8,11,14); 1-Timnodnoyl-Cholesterol, Cholesterol-Ester (20:5, Delta 5,8,11,14,17); Cholesteryl Docosahexanoate, Cholesterol-Ester (22:6, Delta 4,7,10,13,16,19); Acetyl Isoleucine (Chemspider Id: 9964364); N-Acetylleucine; Acetylhomoserine; Phenylacetylglycine; Estriol c; 3-(3-hydroxy-phenyl)propionate; 3-Methoxytyramine; 5-Amino-4-oxopentanoate; D-Arabitol; N-Acetyl-L-glutamate; Allantoin; 11-cis-eicosenoate; Dodecanoate (n-C12:0); glyc_R; Glycerol 2-phosphate; Glycolate C2H3O3; L-Cysteate; Oxaloacetate; Phenylacetic acid; Phenyllactate; O-Phospho-L-serine; Tetradecenoate (n-C14:1); N-Benzoylglycine; Phenylacetylglycine; Benzoate; P-Cresol; P-Cresol Sulfate; L-Normetanephrine; Metanephrine; 16alpha-Hydroxyestrone; All-trans-Retinal; Maltotetraose; 1 Methylnicotinamide C7H9N2O; L-Prolinylglycine; 6,7-Dihydrobiopterin; Tetrahydrobiopterin; ADPribose C15H21N5O14P2; Homovanillate; Sphingomyelin (homo sapiens); Hexanoate (n-C6:0); L-Homocystine; Core4 g; Core5 g; Core7 g; Core8 g; DsT antigen g; F1alpha; D Galactosamine C6H13NO5; GlcNAc-alpha-1,4-Core 1; GlcNAc-alpha-1,4-Core 2; Menaquinone-10; Menaquinone-11; mqn7; Menaquinone-9; De-Fuc form of PA6 (w/o peptide linkage); STn antigen g; N-Acetyl-D-galactosamine; N-Acetylneuraminate; Phosphocreatine; Cis-aconitate(3-); (1Z)-prop-1-ene-1,2,3-tricarboxylat; Phosphatidic acid (homo sapiens); O-methylhippurate; Phosphorylase-limit dextrin (glycogenin-1,6{4[1,4-Glc], 4[1,4-Glc]}); 3alpha,7alpha-Dihydroxy-5beta-cholestanate; 3alpha,7alpha,12alpha-Trihydroxy-5beta-cholestanoate; 3alpha,7alpha,26-Trihydroxy-5beta-cholestane; 7alpha-Hydroxycholest-4-en-3-one; 7alpha,12alpha-Dihydroxycholest-4-en-3-one; 7-Ketolithocholate; 2-Oxobutanoate; D-Gluconate; Acetoacetate; Adenosine; 2-Oxoglutarate; L-Asparagine; L-Aspartate; Butyrate (n-C4:0); Cys Gly C5H10N2O3S; CO2; Cytidine; Deoxyadenosine; Deoxycytidine; Deoxyguanosine; Deoxyinosine.
Boundary reactions, compartment u, leaves the system: Deoxyuridine; Fe2+; Iron (Fe3+); Fumarate; D-Galactose; L-Glutamate; Glycine betaine; Glycylleucine; Glycylphenylalanine; Glycylproline; H+; H2O; L-Isoleucine; Inosine; Potassium; L-Lactate; L-Leucine; L-Lysine; L-Malate; L-Methionine; Sodium; Nitrite; O2; Ornithine; Phosphate; Diphosphate; L-Proline; Riboflavin C17H20N4O6; L-Serine; Sulfate; Succinate; Thymidine C10H14N2O5; Urea CH4N2O; Uridine; L-Valine; pnto_R; Glycine; L-Cysteine; L-Alanine; L-Histidine; L-Threonine; L-Glutamine; L-Phenylalanine; L-Tyrosine; L-Arginine; Formate; Nicotinate; Indole 3 acetate C10H8NO2; Ammonium; Acetate; N-Acetyl-D-glucosamine; Citrate; Cytosine; Deoxyribose C5H10O4; Ethanolamine; Folate; D-Fructose; Galactitol; D-Glucarate; D-Glucuronate; Glycerol; Hypoxanthine; Maltose C12H22O11; Maltohexaose; Maltotriose C18H32O16; D-Mannose; Putrescine; D-Ribose; Spermidine; Thiamin; L-Tryptophan; Uracil; Xanthine; D-Xylose; Pyridoxine; Pyridoxal; Pyridoxamine; 4-Hydroxybenzoate; 3-4-Dihydroxyphenylacetate; Propionate (n-C3:0); L-Arabinose; D-Glucosamine; Pyruvate; Trehalose; Biotin; Lactose C12H22O11; Adenine; Ethanol; Acetaldehyde; Sucrose C12H22O11; Protoheme C34H30FeN4O4; mqn8; Guanine; 4-Aminobutanoate; Taurine C2H7NO3S; Phenylpyruvate; Tyramine; 2-Hydroxyphenylacetate; Lanosterol C30H50O; 3-Methoxy-4-hydroxymandelate; Glyoxylate; 2-methylbutyrylglycine; 3-methylcrotonoylglycine; Isovalerylglycine; N-Acetyl-Tyrosine; Succinylacetone; Vanil-Lactate; N-Acetylvanilalanine; 2-Hydroxy-3-Methyl-Valerate; 2-Hydroxy-Isovalerate; 2-Methyl-3-Hydroxy-Butyrate; 2-Methyl-3-Hydroxy-Valerate; 3-Hydroxy-3-Methyl-Glutarate; 3-Methyl-Glutaconate; 3-Methyl-Glutarate; Propionyl-Glycine; Mevalonate-Lactone; Tiglyl Glycine; 3-Hydroxy-Glutarate; Glutaconate; 3-Hydroxyisovaleric Acid; 3-Hydroxy-Adipate; 3-Hydroxy-Sebacic Acid; 3-Hydoxy-Suberic Acid; 5-Hydroxyhexanoic Acid; 7-Hydroxy-Octanoate; Ethylmalonic Acid; Hexanoyl-Glycine; Methyl-Succinate; Suberyl-Glycine; 4-Hydroxy-Butyrate; 7Z,10Z-Hexadecadienoic Acid; (Z,Z,Z)-7,10,13-Hexadecatrienoic Acid; Trans-Delta-2-Heptadecanoic Acid; Trans,Cis,Cis-2,11,14-Eicosatrienoic Acid; 5,8,11,14,17-Eicosapentenoic Acid; Isobutyrylglycine; N-acetyl-L-cysteine; Agmatine; Trans 4 Hydroxycinnamate C9H7O3; Succinic semialdehyde; Ecgonine methyl ester; 12 hydroxy arachidonic acid; 18 hydroxy arachidonic acid; Squalene C30H50; D-Ornithine; 2-Oxoarginine; Androst-4-ene-3,17-dione; Dehydroepiandrosterone; 16alpha-hydroxydehydroepiandrosterone.
Boundary reactions, compartment u, leaves the system: 5alpha-androstane-3,17-dione; 5alpha-androstane-3alpha,17beta-diol; Estrone cytosol; 2-Hydroxyestrone; 2-Hydroxyestradiol-17beta; 2-Methoxyestrone; 2-Methoxyestradiol-17beta; 11docrtsl c; 11-Deoxycorticosterone; Prgnlone c; Cholesterol-ester-palm; Pregnenolone sulfate; 24-Hydroxycholesterol; 27-Hydroxycholesterol; 25-Hydroxycholesterol; Desmosterol; 3beta-cholesta-5,24-dien-3-ol; Cholesterol sulfate; 3-Iodo-L-tyrosine; 3,5-Diiodo-L-tyrosine; 13-cis-retinoate; 9-cis-retinoate; 3,4-Dihydroxymandelate; Formyl-N-acetyl-5-methoxykynurenamine; 5-HEPE; 5-hydroxyeicosapentaenoate; 5,15-DiHETE; 15-deoxy-prostaglandin J2; 11-dehydrothromboxane B2; Homocysteine thiolactone; Gamma-L-Glutamyl-L-cysteine; N8-Acetylspermidine; 5-methoxytryptophol; Melatn c; 6hoxmelatn c; Tryptamine cytosol; Picolinic acid; pyridine-2-carboxylic acid; N-methylsalsolinol; (-)-Salsolinol; Uroporphyrin I; Coproporphyrin Iii; N-Methylhistamine; Porphobilinogen; 1 3 Diaminopropane C3H12N2; Methylamine; 12ppd_R; S-Adenosylmethioninamine; L-Xylulose; D-Xylulose; Malonic dialdehyde; Sphingosine cytosol; Trans-Hexadec-2-enoyl carnitine; Imidazole-4-acetate; 5-hydroxytryptophol; 5,10-Methylenetetrahydrofolate; Protoporphyrin; Aminoacetone; 7,8-Dihydrobiopterin; Sphinganine C18H40NO2; N1-Acetylspermidine; 1-alpha,25-Dihydroxyvitamin D3; Pristanic acid; 12,13-hydroxyoctadec-9(Z)-enoate; 9,10-hydroxyoctadec-12(Z)-enoate; D-Fructose 1,6-bisphosphate; Cocaine; 5-Amino-2-oxopentanoate; D-Arginine; Intermediate Density Lipoprotein; Low Density Lipoprotein; High Density Lipoprotein; ApoB100; ApoC1; ApoC2; ApoC3; ApoE; Dopamine 4-O-Sulphate; Dopamine-4-O-Glucuronide; Dopamine-3-O-Glucuronide; 4-S-Glutathionyl-5,6-Dihydroxyindoline; 5-S-Cysteinyldopamine; 5-S-glutathionyl-dopamine; 6,7-dihydroxy-1,2,3,4-tetrahydroisoquinoline; 1,2-dehydrosalsolinol; GD3 (homo sapiens); Glucocerebroside (homo sapiens); Ganglioside GM3 (homo sapiens); CMP-N-acetylneuraminate; GD2 (homo sapiens); GD1a (homo sapiens); 3,4-Dihydroxyphenylethanol; Phosphatidylinositol (homo sapiens); 12S-HHT; 5-S-glutathionyl-L-DOPA; 5-S-Cysteinylglycine Dopa; 5-S-Cysteinyldopa; Galactosyl glucosyl ceramide; GA1 (homo sapiens); Ganglioside GM1 (homo sapiens); Ganglioside GM2 (homo sapiens); GM1b (homo sapiens); GD1b (homo sapiens); GT1b (homo sapiens); D-Glucose; D-Sorbitol; 12-Dehydrocholic acid; 12-Oxodeoxycholic acid; 12oxo-3alpha,7alpha-Dihydroxy-5beta-cholan-24-oic acid; 3-Dehydrochenodeoxychollyc acid; 7oxo-3alpha-hydroxy-5beta-cholan-24-oic acid; 3-Dehydrocholic acid; 3oxo-7alpha,12alpha-Dihydroxy-5beta-cholan-24-oic acid; 3-dehydro-Deoxycholate; 3-dehydro-Lithocholate; 7-Dehydrochenodeoxycholic acid; 7oxo-3alpha-hydroxy-5beta-cholan-24-oic acid; 7-Dehydrocholic acid; 7-Oxodeoxycholic acid; 7oxo-3alpha,12alpha-Dihydroxy-5beta-cholan-24-oic acid; Cholic acid-24glucuronide, CA-24G; Cholic acid 3-sulfate; Chenodeoxycholic acid-24glucuronide, CDCA-24G; Chenodeoxycholic acid-3glucuronide, CDCA-3G; Coprostanol; Deoxycholic acid-24glucuronide, CDA-24G; Deoxycholic acid-3glucuronide, CDA-3G; Deoxycholic acid 3-sulfate; Glycocholic acid 3-sulfate; Glycochenodeoxycholic acid 3-sulfate; Glycodeoxycholic acid 3-sulfate; Glycoursodeoxycholic acid 3-sulfate; Hyocholic acid-24glucuronide, HCA-24G; Hyocholic acid-6glucuronide, HCA-6G; Hyocholic acid; gamma-Muricholate; Isochenodeoxycholic acid; 3beta,7alpha-Dihydroxy-5beta-cholanic acid; Isochenodeoxycholic acid; 3beta,7alpha,12alpha-Trihydroxy-5beta-cholanic acid; Lithocholic acid-24glucuronide, CDCA-24G; Lithocholic acid-3glucuronide, CDCA-3G; Lithocholic acid 3-sulfate; Taurocholic acid 3-sulfate; Taurochenodeoxycholic acid 3-sulfate; Taurodeoxycholic acid 3-sulfate; Taurohyocholic acid; N-(3alpha,6alpha,7alpha-Trihydroxy-5beta-cholan-24-oyl)taurine; Tauroursodeoxycholic acid 3-sulfate; Ursocholic acid; 3alpha,7beta,12alpha-Trihydroxy-5beta-cholan-24-oic acid; 3alpha,7beta,12alpha-Trihydroxy-5beta-cholanic acid; 7beta-Hydroxyisocholic acid; 7-Epicholic acid; Ursodeoxycholic acid 3-sulfate; Caproic Acid; 1-alpha,25-Dihydroxyvitamin D2; 2-Arachidonoylglycerol; 5-L-Gamma-Glutamyl Amino Acid; D-Glucose 1,6-Bisphosphate; Glycodeoxycholic Acid; Dolichol, human liver homolog.